AGORA2 Lachnospira multipara LB2003: Cholesterol metabolism
Organism: Lachnospira multipara LB2003
4 reactions and 3 genes.
Reactions are grouped by the subsystem they have in other AGORA2 strains.

1. Dimethylallyltranstransferase, EC 2.5.1.1
   Dimethylallyl diphosphate + Isopentenyl diphosphate -> Geranyl diphosphate + Diphosphate  (cytoplasm)
   Genes: unknown genes and T537_RS0101365

2. Geranyltranstransferase, EC 2.5.1.10
   Geranyl diphosphate + Isopentenyl diphosphate -> Farnesyl diphosphate + Diphosphate  (cytoplasm)
   Genes: unknown genes and T537_RS0101365

3. Farnesyltranstransferase, EC 2.5.1.29
   Farnesyl diphosphate + Isopentenyl diphosphate -> 2-trans,6-trans,10-trans-geranylgeranyl diphosphate(3-) + Diphosphate  (cytoplasm)
   Genes: T537_RS0103070

4. Farnesyltranstransferase (Trans, Trans, Cis-Geranylgeranyl Diphosphate-Generating), EC 2.5.1.-
   Farnesyl diphosphate + Isopentenyl diphosphate -> Diphosphate + trans,trans,cis-Geranylgeranyl diphosphate  (cytoplasm)
   Genes: T537_RS0106125

Genes: T537_RS0101365, T537_RS0103070, T537_RS0106125